Oxidative Phosphorylation in Limosilactobacillus reuteri
Subsystem of Lreu_CF48_3A (Lactobacillus_reuteri_MM41A_GEM), a genome-scale metabolic model of Limosilactobacillus reuteri. It holds 8 reactions and 15 genes.
The model file names no subsystems; reactions are grouped by the subsystem or pathway that their identifiers have in BiGG, VMH, KEGG or MetaCyc, so a group may be only a fragment of its pathway.

reaction | equation | compartment | EC | gene rule | PMID
L-Lactate dehydrogenase (ubiquinone) | L-Lactate + Ubiquinone-8 -> Pyruvate + Ubiquinol-8 | cytosol | 1.1.2.3 | (HMPREF0534_RS02445 and b0308_missing and HMPREF0534_RS02450) or b3605_missing | -
L-Lactate dehydrogenase (menaquinone) | L-Lactate + Menaquinone 8 -> Menaquinol 8 + Pyruvate | cytosol | 1.1.2.3 | (b0308_missing and HMPREF0534_RS02445 and HMPREF0534_RS02450) or b3605_missing | -
NADH dehydrogenase (menaquinone-8 & 0 protons) | H+ + Menaquinone 8 + NADH -> Menaquinol 8 + NAD+ | cytosol | - | b0046_missing or HMPREF0534_RS07775 or b3713_missing or b1004_missing | -
NADH dehydrogenase (ubiquinone-8 ) | H+ + NADH + Ubiquinone-8 -> NAD+ + Ubiquinol-8 | cytosol | - | b3713_missing or HMPREF0534_RS07775 or b0046_missing or b1004_missing | -
NADH dehydrogenase (demethylmenaquinone-8 & 0 protons) | 2-Demethylmenaquinone 8 + H+ + NADH -> 2-Demethylmenaquinol 8 + NAD+ | cytosol | - | b0046_missing or HMPREF0534_RS07775 or b1004_missing or b3713_missing | -
Polyphosphate kinase | ATP + Phosphate -> ADP + Diphosphate | cytosol | - | HMPREF0534_RS02630 | -
Polyphosphate kinase | ATP + Diphosphate -> ADP + Inorganic triphosphate | cytosol | - | HMPREF0534_RS02630 | -
Thioredoxin reductase (NADPH) | H+ + NADPH + Oxidized thioredoxin -> NADP+ + Reduced thioredoxin | cytosol | 1.6.4.5, 1.8.1.9 | ((HMPREF0534_RS02440 or HMPREF0534_RS00960) or ((HMPREF0534_RS02440 and b3781_missing) or (b2582_missing and HMPREF0534_RS02440))) or (HMPREF0534_RS06240 or HMPREF0534_RS03870 or HMPREF0534_RS02440) | -